One subsystem of cerevisiaeMod1aAccoa (notblank/Sacaromises-B-and-C), a genome-scale metabolic model of Saccharomyces cerevisiae S288C: 43 reactions and 4 genes.
The model file names no subsystems; reactions are grouped by the subsystem or pathway that their identifiers have in BiGG, VMH, KEGG or MetaCyc, so a group may be only a fragment of its pathway.

- 3-(4-Hydroxyphenyl)pyruvate [cytosol] + H+ [cytosol] <=> 3-(4-Hydroxyphenyl)pyruvate [peroxisome/glyoxysome] + H+ [peroxisome/glyoxysome]. 3  4 hydroxyphenyl pyruvate peroxisomal transport via proton symport, no gene assigned.
- 4 Hydroxy 2 oxoglutarate [cytosol] <=> 4 Hydroxy 2 oxoglutarate [peroxisome/glyoxysome]. 4 hydroxy 2 oxoglutarate peroxisomal transport via diffusion, no gene assigned.
- O Acetylcarnitine [peroxisome/glyoxysome] => O Acetylcarnitine [cytosol]. Acetylcarnitine transport out of peroxisome, no gene assigned.
- Acetate [cytosol] <=> Acetate [peroxisome/glyoxysome]. Acetate transport  peroxisomal, no gene assigned.
- 2-Oxoglutarate [cytosol] <=> 2-Oxoglutarate [peroxisome/glyoxysome]. AKG transporter  peroxisome, no gene assigned.
- L-Aspartate [cytosol] + L-Glutamate [peroxisome/glyoxysome] <=> L-Aspartate [peroxisome/glyoxysome] + L-Glutamate [cytosol]. Aspartate glutamate peroxisomal shuttle, no gene assigned.
- AMP [peroxisome/glyoxysome] + ATP [cytosol] + H+ [peroxisome/glyoxysome] => AMP [cytosol] + ATP [peroxisome/glyoxysome] + H+ [cytosol]. AMPATP transporter  peroxisomal, encoded by ANT1.
- ADP [peroxisome/glyoxysome] + ATP [cytosol] + H+ [peroxisome/glyoxysome] => ADP [cytosol] + ATP [peroxisome/glyoxysome] + H+ [cytosol]. ADPATP transporter  peroxisomal, encoded by ANT1.
- CO2 [cytosol] <=> CO2 [peroxisome/glyoxysome]. CO2 peroxisomal transport, no gene assigned.
- O Acetylcarnitine [peroxisome/glyoxysome] + L-Carnitine [cytosol] => O Acetylcarnitine [cytosol] + L-Carnitine [peroxisome/glyoxysome]. Carnitine acetylcarnitine carrier  peroxisomal, no gene assigned.
- L-Carnitine [cytosol] => L-Carnitine [peroxisome/glyoxysome]. Carnitine transport into peroxsiome, no gene assigned.
- L-Cystathionine [cytosol] <=> L-Cystathionine [peroxisome/glyoxysome]. Cystathione peroxisomal transport, no gene assigned.
- L erythro 4 Hydroxyglutamate [cytosol] <=> L erythro 4 Hydroxyglutamate [peroxisome/glyoxysome]. L erythro 4 hydroxyglutamate peroxisomal transport via diffusion, no gene assigned.
- Decanoate (n-C10:0) [cytosol] => Decanoate (n-C10:0) [peroxisome/glyoxysome]. Fatty acid peroxisomal transport, no gene assigned.
- Dodecanoate (n-C12:0) [cytosol] => Dodecanoate (n-C12:0) [peroxisome/glyoxysome]. Fatty acid peroxisomal transport, no gene assigned.
- ATP [peroxisome/glyoxysome] + H2O [peroxisome/glyoxysome] + Tetradecanoyl-CoA (n-C14:0CoA) [cytosol] => ADP [peroxisome/glyoxysome] + H+ [peroxisome/glyoxysome] + Phosphate [peroxisome/glyoxysome] + Tetradecanoyl-CoA (n-C14:0CoA) [peroxisome/glyoxysome]. Fatty acid peroxisomal transport via ABC system, encoded by PXA1 and PXA2.
- Tetradecanoate (n-C14:0) [cytosol] => Tetradecanoate (n-C14:0) [peroxisome/glyoxysome]. Fatty acid peroxisomal transport, no gene assigned.
- ATP [peroxisome/glyoxysome] + H2O [peroxisome/glyoxysome] + Tetradecenoyl-CoA (n-C14:1CoA) [cytosol] => ADP [peroxisome/glyoxysome] + H+ [peroxisome/glyoxysome] + Phosphate [peroxisome/glyoxysome] + Tetradecenoyl-CoA (n-C14:1CoA) [peroxisome/glyoxysome]. Fatty acid peroxisomal transport via ABC system, encoded by PXA1 and PXA2.
- Tetradecenoate (n-C14:1) [cytosol] => Tetradecenoate (n-C14:1) [peroxisome/glyoxysome]. Fatty acid peroxisomal transport, no gene assigned.
- ATP [peroxisome/glyoxysome] + H2O [peroxisome/glyoxysome] + Palmitoyl-CoA (n-C16:0CoA) [cytosol] => ADP [peroxisome/glyoxysome] + H+ [peroxisome/glyoxysome] + Phosphate [peroxisome/glyoxysome] + Palmitoyl-CoA (n-C16:0CoA) [peroxisome/glyoxysome]. Fatty acyl CoA peroxisomal transport via ABC system, encoded by PXA1 and PXA2.
- Hexadecanoate (n-C16:0) [cytosol] => Hexadecanoate (n-C16:0) [peroxisome/glyoxysome]. Fatty acid peroxisomal transport, no gene assigned.
- ATP [peroxisome/glyoxysome] + H2O [peroxisome/glyoxysome] + Hexadecenoyl-CoA (n-C16:1CoA) [cytosol] => ADP [peroxisome/glyoxysome] + H+ [peroxisome/glyoxysome] + Hexadecenoyl-CoA (n-C16:1CoA) [peroxisome/glyoxysome] + Phosphate [peroxisome/glyoxysome]. Fatty acyl CoA peroxisomal transport via ABC system, encoded by PXA1 and PXA2.
- Hexadecenoate (n-C16:1) [cytosol] => Hexadecenoate (n-C16:1) [peroxisome/glyoxysome]. Fatty acid peroxisomal transport, no gene assigned.
- ATP [peroxisome/glyoxysome] + H2O [peroxisome/glyoxysome] + Stearoyl-CoA (n-C18:0CoA) [cytosol] => ADP [peroxisome/glyoxysome] + H+ [peroxisome/glyoxysome] + Phosphate [peroxisome/glyoxysome] + Stearoyl-CoA (n-C18:0CoA) [peroxisome/glyoxysome]. Fatty acyl CoA transport via ABC system, encoded by PXA1 and PXA2.
- ATP [peroxisome/glyoxysome] + H2O [peroxisome/glyoxysome] + Octadecenoyl-CoA (n-C18:1CoA) [cytosol] => ADP [peroxisome/glyoxysome] + H+ [peroxisome/glyoxysome] + Octadecenoyl-CoA (n-C18:1CoA) [peroxisome/glyoxysome] + Phosphate [peroxisome/glyoxysome]. Fatty acyl CoA peroxisomal transport via ABC system, encoded by PXA1 and PXA2.
- ATP [peroxisome/glyoxysome] + H2O [peroxisome/glyoxysome] + Octadecynoyl CoA n C182CoA [cytosol] => ADP [peroxisome/glyoxysome] + H+ [peroxisome/glyoxysome] + Octadecynoyl CoA n C182CoA [peroxisome/glyoxysome] + Phosphate [peroxisome/glyoxysome]. Fatty acyl CoA peroxisomal transport via ABC system, encoded by PXA1 and PXA2.
- Tetracosanoate n C240 [cytosol] => Tetracosanoate n C240 [peroxisome/glyoxysome]. Fatty acid peroxisomal transport, encoded by FAT1.
- Hexacosanoate n C260 [cytosol] => Hexacosanoate n C260 [peroxisome/glyoxysome]. Fatty acid peroxisomal transport, encoded by FAT1.
- Octanoate (n-C8:0) [cytosol] => Octanoate (n-C8:0) [peroxisome/glyoxysome]. Fatty acid peroxisomal transport, no gene assigned.
- Glyoxylate [cytosol] <=> Glyoxylate [peroxisome/glyoxysome]. Glyoxylate transport  peroxisomal, no gene assigned.
- H2O [cytosol] <=> H2O [peroxisome/glyoxysome]. H2O transport  peroxisomal, no gene assigned.
- H+ [cytosol] + L-Homocysteine [cytosol] <=> H+ [peroxisome/glyoxysome] + L-Homocysteine [peroxisome/glyoxysome]. Homocysteine peroxisomal transport via proton symport, no gene assigned.
- Hexacosanoyl CoA n C260CoA [cytosol] <=> Hexacosanoyl CoA n C260CoA [peroxisome/glyoxysome]. Fatty acid intracellular transport, no gene assigned.
- Ammonium [cytosol] <=> Ammonium [peroxisome/glyoxysome]. Ammonia peroxisomal transport, no gene assigned.
- H+ [cytosol] + NMN [cytosol] <=> H+ [peroxisome/glyoxysome] + NMN [peroxisome/glyoxysome]. NMN peroxisomal transport via proton symport, no gene assigned.
- H+ [cytosol] + Phosphate [cytosol] <=> H+ [peroxisome/glyoxysome] + Phosphate [peroxisome/glyoxysome]. Phosphate peroxisomal transport via proton symport, no gene assigned.
- Oxidized thioredoxin [cytosol] <=> Oxidized thioredoxin [peroxisome/glyoxysome]. Oxidized thioredoxin peroxisomal transport via diffusion, no gene assigned.
- Reduced thioredoxin [cytosol] <=> Reduced thioredoxin [peroxisome/glyoxysome]. Reduced thioredoxin peroxisomal transport via diffusion, no gene assigned.
- Tetracosanoyl CoA n C240CoA [cytosol] <=> Tetracosanoyl CoA n C240CoA [peroxisome/glyoxysome]. Fatty acid intracellular transport, no gene assigned.
- H+ [cytosol] + L-Tyrosine [cytosol] <=> H+ [peroxisome/glyoxysome] + L-Tyrosine [peroxisome/glyoxysome]. Tyrosine peroxisomal transport via proton symport, no gene assigned.
- Citrate [peroxisome/glyoxysome] + L-Malate [cytosol] <=> Citrate [cytosol] + L-Malate [peroxisome/glyoxysome]. Citratemalate antiport into peroxisome, no gene assigned.
- Citrate [cytosol] + Isocitrate [peroxisome/glyoxysome] <=> Citrate [peroxisome/glyoxysome] + Isocitrate [cytosol]. Citrateisocitrate antiport into peroxisome, no gene assigned.
- L-Malate [peroxisome/glyoxysome] + Oxaloacetate [cytosol] <=> L-Malate [cytosol] + Oxaloacetate [peroxisome/glyoxysome]. Malateoxaloacetate shuttle, no gene assigned.

Subsystem: Transport, Peroxisomal